AGORA2 Acinetobacter baumannii IS 58: Nitrogen metabolism
Organism: Acinetobacter baumannii IS 58
3 reactions and 3 genes.

1. nitrate reductase NADH, EC 1.7.1.1
   proton + Nicotinamide adenine dinucleotide - reduced + Nitrate -> Water + Nicotinamide adenine dinucleotide + Nitrite  (cytosol)
   Genes: 903914.3.1132_37.peg or 903914.3.1134_34.peg

2. nitrate reductase NADPH, EC 1.7.1.3
   proton + Nicotinamide adenine dinucleotide phosphate - reduced + Nitrate -> Water + Nicotinamide adenine dinucleotide phosphate + Nitrite  (cytosol)
   Genes: 903914.3.1132_37.peg or 903914.3.1134_34.peg
   MetaNetX MNXR6576

3. Ureidoglycolate hydrolase, EC 3.5.3.19
   Water + 2 proton + (-)-Ureidoglycolate -> Carbon dioxide + glyoxylate + 2 Ammonium  (cytosol)
   Genes: ACINIS58_RS08055
   MetaNetX MNXR84388

Genes: 903914.3.1132_37.peg, 903914.3.1134_34.peg, ACINIS58_RS08055